Mus musculus (SchroederLabWSU/ecMMU1868-TPS): CoA catabolism
Organism: Mus musculus
7 reactions and 6 genes.

- Coenzyme A + Water → Dephospho Coenzyme A + Orthophosphate in the extracellular. Lysosomal Acid Phosphorylase (CoA), no gene assigned.
- Coenzyme A + Water → Dephospho Coenzyme A + Orthophosphate in the lysosome. Lysosomal acid phosphorylase (CoA), encoded by Acp2.
- Coenzyme A + Water → Dephospho Coenzyme A + Orthophosphate in the lysosome. Lysosomal acid phosphorylase (CoA), encoded by Acp3.
- Coenzyme A + Water → Dephospho Coenzyme A + Orthophosphate in the lysosome. Lysosomal acid phosphorylase (CoA), encoded by Acp6.
- Coenzyme A + Water → Dephospho Coenzyme A + Orthophosphate in the lysosome. Lysosomal acid phosphorylase (CoA), encoded by Acp5.
- Water + Pantetheine 4-Phosphate → Orthophosphate + Pantetheine in the cytoplasm. Phosphatase (pan4p) (EC 3.1.3.-), no gene assigned.
- Water + Pantetheine → Cysteamine + (R)-Pantothenate in the cytoplasm. Hydrolase Class   RXN R02973 (EC 3.5.1.92), encoded by Vnn3 and Vnn1.